A KEGG organism pathway
Organism: Acinetobacter wanghuae (Prokaryotes > Bacteria > other Gammaproteobacteria > Acinetobacter)
Projected from a reference pathway through KEGG orthologs, so not all of it need apply to this organism.

Reaction sequence 1:
(1) Pyruvate => (S)-2-Acetolactate. (S)-2-Acetolactate + CO2 <=> 2 Pyruvate (R00226, EC 2.2.1.6). Catalysed by acetolactate synthase I/II/III large subunit: GFH30_02270; acetolactate synthase I/III small subunit: ilvN (GFH30_02275).
(2) (S)-2-Acetolactate <=> 3-Hydroxy-3-methyl-2-oxobutanoic acid (R05071, EC 1.1.1.86). Catalysed by ketol-acid reductoisomerase: ilvC (GFH30_02280).
(3) 3-Hydroxy-3-methyl-2-oxobutanoic acid => (R)-2,3-Dihydroxy-3-methylbutanoate. (R)-2,3-Dihydroxy-3-methylbutanoate + NADP+ <=> 3-Hydroxy-3-methyl-2-oxobutanoic acid + NADPH + H+ (R04440, EC 1.1.1.86). Catalysed by ketol-acid reductoisomerase: ilvC.
Alternative to steps 2-3: (S)-2-Acetolactate => (R)-2,3-Dihydroxy-3-methylbutanoate. (R)-2,3-Dihydroxy-3-methylbutanoate + NADP+ <=> (S)-2-Acetolactate + NADPH + H+ (R04439, EC 1.1.1.86). Catalysed by ketol-acid reductoisomerase: ilvC.
(4) (R)-2,3-Dihydroxy-3-methylbutanoate => 3-Methyl-2-oxobutanoic acid. (R)-2,3-Dihydroxy-3-methylbutanoate <=> 3-Methyl-2-oxobutanoic acid + H2O (R04441, EC 4.2.1.9). Catalysed by dihydroxy-acid dehydratase: ilvD (GFH30_13070).
(5) 3-Methyl-2-oxobutanoic acid <=> L-Valine. L-Valine + 2-Oxoglutarate <=> 3-Methyl-2-oxobutanoic acid + L-Glutamate (R01214, EC 2.6.1.42). Catalysed by branched-chain amino acid aminotransferase: GFH30_02415.
(6) New starting compound: 2-Oxobutanoate => (S)-2-Aceto-2-hydroxybutanoate. Pyruvate + 2-Oxobutanoate <=> (S)-2-Aceto-2-hydroxybutanoate + CO2 (R08648, EC 2.2.1.6). Catalysed by acetolactate synthase I/II/III large subunit: GFH30_02270; acetolactate synthase I/III small subunit: ilvN.
(7) (S)-2-Aceto-2-hydroxybutanoate <=> (R)-3-Hydroxy-3-methyl-2-oxopentanoate (R05069, EC 1.1.1.86). Catalysed by ketol-acid reductoisomerase: ilvC.
(8) (R)-3-Hydroxy-3-methyl-2-oxopentanoate => (R)-2,3-Dihydroxy-3-methylpentanoate. (R)-2,3-Dihydroxy-3-methylpentanoate + NADP+ <=> (R)-3-Hydroxy-3-methyl-2-oxopentanoate + NADPH + H+ (R05068, EC 1.1.1.86). Catalysed by ketol-acid reductoisomerase: ilvC.
(9) (R)-2,3-Dihydroxy-3-methylpentanoate => (S)-3-Methyl-2-oxopentanoic acid. (R)-2,3-Dihydroxy-3-methylpentanoate <=> (S)-3-Methyl-2-oxopentanoic acid + H2O (R05070, EC 4.2.1.9). Catalysed by dihydroxy-acid dehydratase: ilvD.
(10) (S)-3-Methyl-2-oxopentanoic acid <=> L-Isoleucine. L-Isoleucine + 2-Oxoglutarate <=> (S)-3-Methyl-2-oxopentanoic acid + L-Glutamate (R02199, EC 2.6.1.42). Catalysed by branched-chain amino acid aminotransferase: GFH30_02415.

Reaction sequence 2:
(1) L-Aspartate => 4-Phospho-L-aspartate. ATP + L-Aspartate <=> ADP + 4-Phospho-L-aspartate (R00480, EC 2.7.2.4). Catalysed by aspartate kinase: GFH30_08265.
(2) 4-Phospho-L-aspartate => L-Aspartate 4-semialdehyde. L-Aspartate 4-semialdehyde + Orthophosphate + NADP+ <=> 4-Phospho-L-aspartate + NADPH + H+ (R02291, EC 1.2.1.11). Catalysed by aspartate-semialdehyde dehydrogenase: asd (GFH30_01875).
(3) L-Aspartate 4-semialdehyde => (2S,4S)-4-Hydroxy-2,3,4,5-tetrahydrodipicolinate. L-Aspartate 4-semialdehyde + Pyruvate <=> (2S,4S)-4-Hydroxy-2,3,4,5-tetrahydrodipicolinate + H2O (R10147, EC 4.3.3.7). Catalysed by 4-hydroxy-tetrahydrodipicolinate synthase: GFH30_00305.
(4) (2S,4S)-4-Hydroxy-2,3,4,5-tetrahydrodipicolinate => 2,3,4,5-Tetrahydrodipicolinate. 2,3,4,5-Tetrahydrodipicolinate + NAD+ + H2O <=> (2S,4S)-4-Hydroxy-2,3,4,5-tetrahydrodipicolinate + NADH + H+ (R04198, EC 1.17.1.8). Catalysed by 4-hydroxy-tetrahydrodipicolinate reductase: dapB (GFH30_12995). Alternatively: 2,3,4,5-Tetrahydrodipicolinate + NADP+ + H2O <=> (2S,4S)-4-Hydroxy-2,3,4,5-tetrahydrodipicolinate + NADPH + H+ (R04199, EC 1.17.1.8). Catalysed by 4-hydroxy-tetrahydrodipicolinate reductase: dapB.
(5) 2,3,4,5-Tetrahydrodipicolinate => N-Succinyl-2-L-amino-6-oxoheptanedioate. Succinyl-CoA + 2,3,4,5-Tetrahydrodipicolinate + H2O <=> CoA + N-Succinyl-2-L-amino-6-oxoheptanedioate (R04365, EC 2.3.1.117). Catalysed by 2,3,4,5-tetrahydropyridine-2,6-dicarboxylate N-succinyltransferase: dapD (GFH30_08820).
(6) N-Succinyl-2-L-amino-6-oxoheptanedioate => N-Succinyl-LL-2,6-diaminoheptanedioate. N-Succinyl-LL-2,6-diaminoheptanedioate + 2-Oxoglutarate <=> N-Succinyl-2-L-amino-6-oxoheptanedioate + L-Glutamate (R04475, EC 2.6.1.17). Catalysed by acetylornithine/N-succinyldiaminopimelate aminotransferase: GFH30_04840; N-succinyldiaminopimelate aminotransferase: dapC (GFH30_08120).
(7) N-Succinyl-LL-2,6-diaminoheptanedioate => LL-2,6-Diaminoheptanedioate. N-Succinyl-LL-2,6-diaminoheptanedioate + H2O <=> Succinate + LL-2,6-Diaminoheptanedioate (R02734, EC 3.5.1.18). Catalysed by succinyl-diaminopimelate desuccinylase: dapE (GFH30_09865).
(8) LL-2,6-Diaminoheptanedioate <=> meso-2,6-Diaminoheptanedioate (R02735, EC 5.1.1.7). Catalysed by diaminopimelate epimerase: dapF (GFH30_09150).
(9) meso-2,6-Diaminoheptanedioate => L-Lysine. meso-2,6-Diaminoheptanedioate <=> L-Lysine + CO2 (R00451, EC 4.1.1.20). Catalysed by diaminopimelate decarboxylase: lysA (GFH30_09155).

Reaction sequence 3:
(1) Phosphoenolpyruvate + D-Erythrose 4-phosphate => 2-Dehydro-3-deoxy-D-arabino-heptonate 7-phosphate. Phosphoenolpyruvate + D-Erythrose 4-phosphate + H2O <=> 2-Dehydro-3-deoxy-D-arabino-heptonate 7-phosphate + Orthophosphate (R01826, EC 2.5.1.54). Catalysed by 3-deoxy-7-phosphoheptulonate synthase: GFH30_06770, GFH30_06890.
(2) 2-Dehydro-3-deoxy-D-arabino-heptonate 7-phosphate => 3-Dehydroquinate. 2-Dehydro-3-deoxy-D-arabino-heptonate 7-phosphate <=> 3-Dehydroquinate + Orthophosphate (R03083, EC 4.2.3.4). Catalysed by 3-dehydroquinate synthase: aroB (GFH30_11780).
(3) 3-Dehydroquinate => 3-Dehydroshikimate. 3-Dehydroquinate <=> 3-Dehydroshikimate + H2O (R03084, EC 4.2.1.10). Catalysed by 3-dehydroquinate dehydratase II: aroQ (GFH30_06215).
(4) 3-Dehydroshikimate => Shikimate. Shikimate + NADP+ <=> 3-Dehydroshikimate + NADPH + H+ (R02413, EC 1.1.1.25). Catalysed by shikimate dehydrogenase: aroE (GFH30_11460).
(5) Shikimate => Shikimate 3-phosphate. ATP + Shikimate <=> ADP + Shikimate 3-phosphate (R02412, EC 2.7.1.71). Catalysed by shikimate kinase: aroK (GFH30_11785).
(6) Shikimate 3-phosphate => 5-O-(1-Carboxyvinyl)-3-phosphoshikimate. Phosphoenolpyruvate + Shikimate 3-phosphate <=> Orthophosphate + 5-O-(1-Carboxyvinyl)-3-phosphoshikimate (R03460, EC 2.5.1.19). Catalysed by cyclohexadieny/prephenate dehydrogenase / 3-phosphoshikimate 1-carboxyvinyltransferase: GFH30_08315.
(7) 5-O-(1-Carboxyvinyl)-3-phosphoshikimate => Chorismate. 5-O-(1-Carboxyvinyl)-3-phosphoshikimate <=> Chorismate + Orthophosphate (R01714, EC 4.2.3.5). Catalysed by chorismate synthase: aroC (GFH30_06915).

Reaction sequence 4 (genes listed for only part of it):
(1) 5-Phospho-alpha-D-ribose 1-diphosphate => 1-(5-Phospho-D-ribosyl)-ATP. 1-(5-Phospho-D-ribosyl)-ATP + Diphosphate <=> ATP + 5-Phospho-alpha-D-ribose 1-diphosphate (R01071, EC 2.4.2.17). Catalysed by ATP phosphoribosyltransferase: GFH30_02745; ATP phosphoribosyltransferase regulatory subunit: GFH30_08210.
(2) 1-(5-Phospho-D-ribosyl)-ATP => Phosphoribosyl-AMP. 1-(5-Phospho-D-ribosyl)-ATP + H2O <=> Phosphoribosyl-AMP + Diphosphate (R04035, EC 3.6.1.31). Catalysed by phosphoribosyl-AMP cyclohydrolase / phosphoribosyl-ATP pyrophosphohydrolase: GFH30_11915.
(3) Phosphoribosyl-AMP => 5-(5-Phospho-D-ribosylaminoformimino)-1-(5-phosphoribosyl)-imidazole-4-carboxamide. Phosphoribosyl-AMP + H2O <=> 5-(5-Phospho-D-ribosylaminoformimino)-1-(5-phosphoribosyl)-imidazole-4-carboxamide (R04037, EC 3.5.4.19). Catalysed by phosphoribosyl-AMP cyclohydrolase / phosphoribosyl-ATP pyrophosphohydrolase: GFH30_11915.
(4) 5-(5-Phospho-D-ribosylaminoformimino)-1-(5-phosphoribosyl)-imidazole-4-carboxamide <=> N-(5'-Phospho-D-1'-ribulosylformimino)-5-amino-1-(5''-phospho-D-ribosyl)-4-imidazolecarboxamide (R04640, EC 5.3.1.16). Catalysed by phosphoribosylformimino-5-aminoimidazole carboxamide ribotide isomerase: hisA (GFH30_01075).
(5) N-(5'-Phospho-D-1'-ribulosylformimino)-5-amino-1-(5''-phospho-D-ribosyl)-4-imidazolecarboxamide => D-erythro-1-(Imidazol-4-yl)glycerol 3-phosphate. N-(5'-Phospho-D-1'-ribulosylformimino)-5-amino-1-(5''-phospho-D-ribosyl)-4-imidazolecarboxamide + L-Glutamine <=> D-erythro-1-(Imidazol-4-yl)glycerol 3-phosphate + 1-(5'-Phosphoribosyl)-5-amino-4-imidazolecarboxamide + L-Glutamate (R04558, EC 4.3.2.10). Catalysed by imidazole glycerol-phosphate synthase subunit HisF: hisF (GFH30_01050); imidazole glycerol-phosphate synthase subunit HisH: hisH (GFH30_01090).
(6) D-erythro-1-(Imidazol-4-yl)glycerol 3-phosphate => 3-(Imidazol-4-yl)-2-oxopropyl phosphate. D-erythro-1-(Imidazol-4-yl)glycerol 3-phosphate <=> 3-(Imidazol-4-yl)-2-oxopropyl phosphate + H2O (R03457, EC 4.2.1.19). Catalysed by imidazoleglycerol-phosphate dehydratase: hisB (GFH30_01095).
(7) 3-(Imidazol-4-yl)-2-oxopropyl phosphate => L-Histidinol phosphate. L-Histidinol phosphate + 2-Oxoglutarate <=> 3-(Imidazol-4-yl)-2-oxopropyl phosphate + L-Glutamate (R03243, EC 2.6.1.9). Catalysed by histidinol-phosphate aminotransferase: GFH30_02755, GFH30_08320.
(8) L-Histidinol phosphate => L-Histidinol. Reaction R03013. No gene is listed for this step.
(9) L-Histidinol => L-Histidinal. L-Histidinol + NAD+ <=> L-Histidinal + NADH + H+ (R03012, EC 1.1.1.23). Catalysed by histidinol dehydrogenase: hisD (GFH30_02750).
(10) L-Histidinal => L-Histidine. L-Histidinal + H2O + NAD+ <=> L-Histidine + NADH + H+ (R01163, EC 1.1.1.23). Catalysed by histidinol dehydrogenase: hisD.

Reaction sequence 5:
(1) Chorismate => Anthranilate. Chorismate + Ammonia <=> Anthranilate + Pyruvate + H2O (R00985, EC 4.1.3.27). Catalysed by anthranilate synthase component I: GFH30_01265; anthranilate synthase component II: GFH30_04490. Alternatively: Chorismate + L-Glutamine <=> Anthranilate + Pyruvate + L-Glutamate (R00986, EC 4.1.3.27). Catalysed by anthranilate synthase component I: GFH30_01265; anthranilate synthase component II: GFH30_04490.
(2) Anthranilate => N-(5-Phospho-D-ribosyl)anthranilate. N-(5-Phospho-D-ribosyl)anthranilate + Diphosphate <=> Anthranilate + 5-Phospho-alpha-D-ribose 1-diphosphate (R01073, EC 2.4.2.18). Catalysed by anthranilate phosphoribosyltransferase: trpD (GFH30_04485).
(3) N-(5-Phospho-D-ribosyl)anthranilate <=> 1-(2-Carboxyphenylamino)-1-deoxy-D-ribulose 5-phosphate (R03509, EC 5.3.1.24). Catalysed by phosphoribosylanthranilate isomerase: GFH30_10680.
(4) 1-(2-Carboxyphenylamino)-1-deoxy-D-ribulose 5-phosphate => Indoleglycerol phosphate. 1-(2-Carboxyphenylamino)-1-deoxy-D-ribulose 5-phosphate <=> Indoleglycerol phosphate + CO2 + H2O (R03508, EC 4.1.1.48). Catalysed by indole-3-glycerol phosphate synthase: trpC (GFH30_04480).
(5) Indoleglycerol phosphate => L-Tryptophan. L-Serine + Indoleglycerol phosphate <=> L-Tryptophan + D-Glyceraldehyde 3-phosphate + H2O (R02722, EC 4.2.1.20). Catalysed by tryptophan synthase alpha chain: GFH30_10645; tryptophan synthase beta chain: trpB (GFH30_07045), trpB (GFH30_10675).

Reaction sequence 6:
(1) L-Aspartate => 4-Phospho-L-aspartate. Reaction R00480 (GFH30_08265), as in step 1 of reaction sequence 2.
(2) 4-Phospho-L-aspartate => L-Aspartate 4-semialdehyde. Reaction R02291 (asd), as in step 2 of reaction sequence 2.
(3) L-Aspartate 4-semialdehyde => L-Homoserine. L-Homoserine + NAD+ <=> L-Aspartate 4-semialdehyde + NADH + H+ (R01773, EC 1.1.1.3). Catalysed by homoserine dehydrogenase: GFH30_12170. Alternatively: L-Homoserine + NADP+ <=> L-Aspartate 4-semialdehyde + NADPH + H+ (R01775, EC 1.1.1.3). Catalysed by homoserine dehydrogenase: GFH30_12170.
(4) L-Homoserine => O-Phospho-L-homoserine. ATP + L-Homoserine <=> ADP + O-Phospho-L-homoserine (R01771, EC 2.7.1.39). Catalysed by phosphoserine / homoserine phosphotransferase: thrH (GFH30_03520); homoserine kinase type II: GFH30_01055.
(5) O-Phospho-L-homoserine => L-Threonine. O-Phospho-L-homoserine + H2O <=> L-Threonine + Orthophosphate (R01466, EC 4.2.3.1). Catalysed by threonine synthase: GFH30_12175.

Reaction sequence 7:
(1) L-Glutamate => N-Acetyl-L-glutamate. Acetyl-CoA + L-Glutamate <=> CoA + N-Acetyl-L-glutamate (R00259, EC 2.3.1.1). Catalysed by glutamate N-acetyltransferase / amino-acid N-acetyltransferase: argJ (GFH30_10605); amino-acid N-acetyltransferase: GFH30_00205.
(2) N-Acetyl-L-glutamate => N-Acetyl-L-glutamate 5-phosphate. ATP + N-Acetyl-L-glutamate <=> ADP + N-Acetyl-L-glutamate 5-phosphate (R02649, EC 2.7.2.8). Catalysed by acetylglutamate kinase: argB (GFH30_03135).
(3) N-Acetyl-L-glutamate 5-phosphate => N-Acetyl-L-glutamate 5-semialdehyde. N-Acetyl-L-glutamate 5-semialdehyde + Orthophosphate + NADP+ <=> N-Acetyl-L-glutamate 5-phosphate + NADPH + H+ (R03443, EC 1.2.1.38). Catalysed by N-acetyl-gamma-glutamyl-phosphate reductase: GFH30_06125.
(4) N-Acetyl-L-glutamate 5-semialdehyde => N-Acetylornithine. N-Acetylornithine + 2-Oxoglutarate <=> N-Acetyl-L-glutamate 5-semialdehyde + L-Glutamate (R02283, EC 2.6.1.11). Catalysed by acetylornithine/N-succinyldiaminopimelate aminotransferase: GFH30_04840.
(5) N-Acetylornithine => L-Ornithine. N-Acetylornithine + L-Glutamate <=> L-Ornithine + N-Acetyl-L-glutamate (R02282, EC 2.3.1.35). Catalysed by glutamate N-acetyltransferase / amino-acid N-acetyltransferase: argJ.

Reaction sequence 8:
(1) D-Fructose 6-phosphate + D-Glyceraldehyde 3-phosphate <=> D-Erythrose 4-phosphate + D-Xylulose 5-phosphate (R01067, EC 2.2.1.1). Catalysed by transketolase: tkt (GFH30_05480).
(2) D-Erythrose 4-phosphate + D-Fructose 6-phosphate <=> Sedoheptulose 7-phosphate + D-Glyceraldehyde 3-phosphate. Sedoheptulose 7-phosphate + D-Glyceraldehyde 3-phosphate <=> D-Erythrose 4-phosphate + D-Fructose 6-phosphate (R08575, EC 2.2.1.2). Catalysed by transaldolase: tal (GFH30_07545).
(3) Sedoheptulose 7-phosphate + D-Glyceraldehyde 3-phosphate <=> D-Ribose 5-phosphate + D-Xylulose 5-phosphate (R01641, EC 2.2.1.1). Catalysed by transketolase: tkt.
(4) D-Xylulose 5-phosphate <=> D-Ribulose 5-phosphate. D-Ribulose 5-phosphate <=> D-Xylulose 5-phosphate (R01529, EC 5.1.3.1). Catalysed by ribulose-phosphate 3-epimerase: GFH30_02850.
(5) D-Ribulose 5-phosphate <=> D-Ribose 5-phosphate. D-Ribose 5-phosphate <=> D-Ribulose 5-phosphate (R01056, EC 5.3.1.6). Catalysed by ribose 5-phosphate isomerase A: rpiA (GFH30_06115).

Reaction sequence 9:
(1) 3-Phospho-D-glycerate <=> 3-Phosphonooxypyruvate. 3-Phospho-D-glycerate + NAD+ <=> 3-Phosphonooxypyruvate + NADH + H+ (R01513, EC 1.1.1.95). Catalysed by D-3-phosphoglycerate dehydrogenase / 2-oxoglutarate reductase: serA (GFH30_11585).
(2) 3-Phosphonooxypyruvate <=> O-Phospho-L-serine. O-Phospho-L-serine + 2-Oxoglutarate <=> 3-Phosphonooxypyruvate + L-Glutamate (R04173, EC 2.6.1.52). Catalysed by phosphoserine aminotransferase: serC (GFH30_09070).
(3) O-Phospho-L-serine => L-Serine. O-Phospho-L-serine + H2O <=> L-Serine + Orthophosphate (R00582, EC 3.1.3.3). Catalysed by phosphoserine phosphatase: serB (GFH30_00330); phosphoserine / homoserine phosphotransferase: thrH.

Reaction sequence 10:
(1) Chorismate <=> Prephenate (R01715, EC 5.4.99.5). Catalysed by chorismate mutase / prephenate dehydratase: pheA (GFH30_08325).
(2) Prephenate => Phenylpyruvate. Prephenate <=> Phenylpyruvate + H2O + CO2 (R01373, EC 4.2.1.51). Catalysed by chorismate mutase / prephenate dehydratase: pheA.
(3) Phenylpyruvate => L-Phenylalanine. L-Phenylalanine + 2-Oxoglutarate <=> Phenylpyruvate + L-Glutamate (R00694, EC 2.6.1.1, 2.6.1.57, 2.6.1.9). Catalysed by aspartate aminotransferase: GFH30_08665; histidinol-phosphate aminotransferase: GFH30_02755, GFH30_08320; aromatic-amino-acid transaminase: GFH30_06785.

Reaction sequence 11:
(1) Chorismate => Prephenate. Reaction R01715 (pheA), as in step 1 of reaction sequence 10.
(2) Prephenate => L-Arogenate. Oxaloacetate + L-Arogenate <=> L-Aspartate + Prephenate (R01731, EC 2.6.1.57). Catalysed by aromatic-amino-acid transaminase: GFH30_06785.
(3) L-Arogenate => L-Tyrosine. L-Arogenate + NAD+ <=> L-Tyrosine + CO2 + NADH + H+ (R00732, EC 1.3.1.43). Catalysed by cyclohexadieny/prephenate dehydrogenase / 3-phosphoshikimate 1-carboxyvinyltransferase: GFH30_08315.

Reaction sequence 12:
(1) Oxaloacetate + Acetyl-CoA => Citrate. Citrate + CoA <=> Acetyl-CoA + H2O + Oxaloacetate (R00351, EC 2.3.3.1, 2.3.3.5). Catalysed by citrate synthase: gltA (GFH30_03855); 2-methylcitrate synthase: prpC (GFH30_06165).
(2) Citrate => Isocitrate. Citrate <=> cis-Aconitate + H2O (R01325, EC 4.2.1.3). Catalysed by aconitate hydratase 2 / 2-methylisocitrate dehydratase: GFH30_07260. Then: Isocitrate <=> cis-Aconitate + H2O (R01900, EC 4.2.1.3). Catalysed by aconitate hydratase 2 / 2-methylisocitrate dehydratase: GFH30_07260. Alternatively: Citrate <=> Isocitrate (R01324, EC 4.2.1.3). Catalysed by aconitate hydratase 2 / 2-methylisocitrate dehydratase: GFH30_07260.
(3) Isocitrate => 2-Oxoglutarate. Isocitrate + NADP+ <=> Oxalosuccinate + NADPH + H+ (R01899, EC 1.1.1.42). Catalysed by isocitrate dehydrogenase: GFH30_05045. Then: Oxalosuccinate <=> 2-Oxoglutarate + CO2 (R00268, EC 1.1.1.42). Catalysed by isocitrate dehydrogenase: GFH30_05045. Alternatively: Isocitrate + NADP+ <=> 2-Oxoglutarate + CO2 + NADPH + H+ (R00267, EC 1.1.1.42). Catalysed by isocitrate dehydrogenase: GFH30_05045.

Reaction sequence 13:
(1) L-Glutamate => L-Glutamyl 5-phosphate. ATP + L-Glutamate <=> ADP + L-Glutamyl 5-phosphate (R00239, EC 2.7.2.11). Catalysed by glutamate 5-kinase: GFH30_04700.
(2) L-Glutamyl 5-phosphate => L-Glutamate 5-semialdehyde. L-Glutamate 5-semialdehyde + Orthophosphate + NADP+ <=> L-Glutamyl 5-phosphate + NADPH + H+ (R03313, EC 1.2.1.41). Catalysed by glutamate-5-semialdehyde dehydrogenase: GFH30_02145.
(3) L-Glutamate 5-semialdehyde => (S)-1-Pyrroline-5-carboxylate. L-Glutamate 5-semialdehyde <=> (S)-1-Pyrroline-5-carboxylate + H2O (R03314). Non-enzymatic.
(4) (S)-1-Pyrroline-5-carboxylate => L-Proline. L-Proline + NADP+ <=> (S)-1-Pyrroline-5-carboxylate + NADPH + H+ (R01251, EC 1.5.1.2). Catalysed by pyrroline-5-carboxylate reductase: GFH30_02640.

Reaction sequence 14:
(1) Carbamoyl phosphate + L-Ornithine => L-Citrulline. Carbamoyl phosphate + L-Ornithine <=> Orthophosphate + L-Citrulline (R01398, EC 2.1.3.3). Catalysed by ornithine carbamoyltransferase: argF (GFH30_06150).
(2) L-Citrulline + L-Aspartate => N-(L-Arginino)succinate. ATP + L-Citrulline + L-Aspartate <=> AMP + Diphosphate + N-(L-Arginino)succinate (R01954, EC 6.3.4.5). Catalysed by argininosuccinate synthase: argG (GFH30_04405).
(3) N-(L-Arginino)succinate => L-Arginine + Fumarate. N-(L-Arginino)succinate <=> Fumarate + L-Arginine (R01086, EC 4.3.2.1). Catalysed by argininosuccinate lyase: argH (GFH30_01195).

Reaction sequence 15:
(1) L-Serine => O-Acetyl-L-serine. L-Serine + Acetyl-CoA <=> O-Acetyl-L-serine + CoA (R00586, EC 2.3.1.30). Catalysed by serine O-acetyltransferase: cysE (GFH30_05625), GFH30_08470.
(2) O-Acetyl-L-serine + Hydrogen sulfide => L-Cysteine. O-Acetyl-L-serine + Hydrogen sulfide <=> L-Cysteine + Acetate (R00897, EC 2.5.1.47). Catalysed by cysteine synthase: cysK (GFH30_06710).

Reaction sequence 16 (genes listed for only part of it):
(1) L-Aspartate => 4-Phospho-L-aspartate. Reaction R00480 (GFH30_08265), as in step 1 of reaction sequence 2.
(2) 4-Phospho-L-aspartate => L-Aspartate 4-semialdehyde. Reaction R02291 (asd), as in step 2 of reaction sequence 2.
(3) L-Aspartate 4-semialdehyde => L-Homoserine. Reaction R01773 (GFH30_12170), as in step 3 of reaction sequence 6. Alternatively: Reaction R01775 (GFH30_12170), as in step 3 of reaction sequence 6.
(4) L-Homoserine => O-Succinyl-L-homoserine. Succinyl-CoA + L-Homoserine <=> CoA + O-Succinyl-L-homoserine (R01777, EC 2.3.1.46). Catalysed by homoserine O-acetyltransferase/O-succinyltransferase: GFH30_02085.
(5) O-Succinyl-L-homoserine => L-Cystathionine. Reaction R03260. No gene is listed for this step.
(6) From the product of step 3: L-Homoserine => O-Phospho-L-homoserine. Reaction R01771 (thrH, GFH30_01055), as in step 4 of reaction sequence 6.
(7) O-Phospho-L-homoserine => L-Cystathionine. Reaction R13363. No gene is listed for this step.
(8) L-Cystathionine => L-Homocysteine. L-Cystathionine + H2O <=> L-Homocysteine + Ammonia + Pyruvate (R01286, EC 4.4.1.13). Catalysed by cysteine-S-conjugate beta-lyase: GFH30_11325.
(9) L-Homocysteine => L-Methionine. 5-Methyltetrahydrofolate + L-Homocysteine <=> Tetrahydrofolate + L-Methionine (R00946, EC 2.1.1.13). Catalysed by 5-methyltetrahydrofolate--homocysteine methyltransferase: metH (GFH30_03665). Alternatively: 5-Methyltetrahydropteroyltri-L-glutamate + L-Homocysteine <=> Tetrahydropteroyltri-L-glutamate + L-Methionine (R04405, EC 2.1.1.14). Catalysed by 5-methyltetrahydropteroyltriglutamate--homocysteine methyltransferase: GFH30_08520.

Reaction sequence 17 (genes listed for only part of it):
(1) Glycerone phosphate <=> D-Glyceraldehyde 3-phosphate. D-Glyceraldehyde 3-phosphate <=> Glycerone phosphate (R01015, EC 5.3.1.1). Catalysed by triosephosphate isomerase (TIM): GFH30_12010.
(2) D-Glyceraldehyde 3-phosphate <=> 3-Phospho-D-glyceroyl phosphate. D-Glyceraldehyde 3-phosphate + Orthophosphate + NAD+ <=> 3-Phospho-D-glyceroyl phosphate + NADH + H+ (R01061, EC 1.2.1.12). Catalysed by glyceraldehyde 3-phosphate dehydrogenase (phosphorylating): GFH30_04665, gap (GFH30_08255).
(3) 3-Phospho-D-glyceroyl phosphate <=> 3-Phospho-D-glycerate. ATP + 3-Phospho-D-glycerate <=> ADP + 3-Phospho-D-glyceroyl phosphate (R01512, EC 2.7.2.3). Catalysed by phosphoglycerate kinase: pgk (GFH30_05895).
(4) 3-Phospho-D-glycerate <=> 2-Phospho-D-glycerate. Reaction R01518. No gene is listed for this step.
(5) 2-Phospho-D-glycerate <=> Phosphoenolpyruvate. 2-Phospho-D-glycerate <=> Phosphoenolpyruvate + H2O (R00658, EC 4.2.1.11). Catalysed by enolase 1/2/3: GFH30_07165.
(6) Phosphoenolpyruvate => Pyruvate. Reaction R00200. No gene is listed for this step.

Reaction sequence 18:
(1) Chorismate => Prephenate. Reaction R01715 (pheA), as in step 1 of reaction sequence 10.
(2) Prephenate => 3-(4-Hydroxyphenyl)pyruvate. Prephenate + NAD+ <=> 3-(4-Hydroxyphenyl)pyruvate + CO2 + NADH + H+ (R01728, EC 1.3.1.12). Catalysed by cyclohexadieny/prephenate dehydrogenase / 3-phosphoshikimate 1-carboxyvinyltransferase: GFH30_08315.
(3) 3-(4-Hydroxyphenyl)pyruvate => L-Tyrosine. L-Tyrosine + 2-Oxoglutarate <=> 3-(4-Hydroxyphenyl)pyruvate + L-Glutamate (R00734, EC 2.6.1.1, 2.6.1.57, 2.6.1.9). Catalysed by aspartate aminotransferase: GFH30_08665; histidinol-phosphate aminotransferase: GFH30_02755, GFH30_08320; aromatic-amino-acid transaminase: GFH30_06785.

Reaction sequence 19 (genes listed for only part of it):
(1) Pyruvate => (R)-2-Methylmalate. Reaction R07399. No gene is listed for this step.
(2) (R)-2-Methylmalate => 2-Methylmaleate. (R)-2-Methylmalate <=> 2-Methylmaleate + H2O (R03896, EC 4.2.1.35). Catalysed by 3-isopropylmalate/(R)-2-methylmalate dehydratase large subunit: leuC (GFH30_01820); 3-isopropylmalate/(R)-2-methylmalate dehydratase small subunit: leuD (GFH30_01825).
(3) 2-Methylmaleate => D-erythro-3-Methylmalate. 2-Methylmaleate + H2O <=> D-erythro-3-Methylmalate (R03898, EC 4.2.1.35). Catalysed by 3-isopropylmalate/(R)-2-methylmalate dehydratase large subunit: leuC; 3-isopropylmalate/(R)-2-methylmalate dehydratase small subunit: leuD.
(4) D-erythro-3-Methylmalate => 2-Oxobutanoate. 2-Oxobutanoate + CO2 + NADH + H+ <=> D-erythro-3-Methylmalate + NAD+ (R00994, EC 1.1.1.85). Catalysed by 3-isopropylmalate dehydrogenase: leuB (GFH30_01835).

Further reactions:
L-Threonine => 2-Oxobutanoate. L-Threonine <=> 2-Oxobutanoate + Ammonia (R00996, EC 4.3.1.19). Catalysed by threonine dehydratase: ilvA (GFH30_06110).
L-Methionine => S-Adenosyl-L-methionine. Orthophosphate + Diphosphate + S-Adenosyl-L-methionine <=> ATP + L-Methionine + H2O (R00177, EC 2.5.1.6). Catalysed by S-adenosylmethionine synthetase: GFH30_05470.
S-Adenosyl-L-homocysteine => S-Ribosyl-L-homocysteine. S-Adenosyl-L-homocysteine + H2O <=> S-Ribosyl-L-homocysteine + Adenine (R00194, EC 3.2.2.9). Catalysed by adenosylhomocysteine nucleosidase: GFH30_00170.
D-Fructose 1,6-bisphosphate <=> D-Glyceraldehyde 3-phosphate. D-Fructose 1,6-bisphosphate <=> Glycerone phosphate + D-Glyceraldehyde 3-phosphate (R01068, EC 4.1.2.13). Catalysed by fructose-bisphosphate aldolase, class II: GFH30_05905.
L-Arogenate => L-Phenylalanine. L-Arogenate <=> L-Phenylalanine + H2O + CO2 (R00691, EC 4.2.1.51). Catalysed by chorismate mutase / prephenate dehydratase: pheA.
D-Ribose 5-phosphate => 5-Phospho-alpha-D-ribose 1-diphosphate. ATP + D-Ribose 5-phosphate <=> AMP + 5-Phospho-alpha-D-ribose 1-diphosphate (R01049, EC 2.7.6.1). Catalysed by ribose-phosphate pyrophosphokinase: prs (GFH30_09500).
L-Aspartate 4-semialdehyde => L-2,4-Diaminobutanoate. L-Glutamate + L-Aspartate 4-semialdehyde <=> 2-Oxoglutarate + L-2,4-Diaminobutanoate (R06977, EC 2.6.1.76). Catalysed by diaminobutyrate-2-oxoglutarate transaminase: GFH30_04715.
3-Methyl-2-oxobutanoic acid => alpha-Isopropylmalate. alpha-Isopropylmalate + CoA <=> Acetyl-CoA + 3-Methyl-2-oxobutanoic acid + H2O (R01213, EC 2.3.3.13). Catalysed by 2-isopropylmalate synthase: leuA (GFH30_02090).
alpha-Isopropylmalate => (2R,3S)-3-Isopropylmalate. (2R,3S)-3-Isopropylmalate <=> alpha-Isopropylmalate (R10170, EC 4.2.1.33). Catalysed by 3-isopropylmalate/(R)-2-methylmalate dehydratase large subunit: leuC; 3-isopropylmalate/(R)-2-methylmalate dehydratase small subunit: leuD.
(2R,3S)-3-Isopropylmalate => 4-Methyl-2-oxopentanoate. (2R,3S)-3-Isopropylmalate + NAD+ <=> 4-Methyl-2-oxopentanoate + CO2 + NADH + H+ (R10052, EC 1.1.1.85). Catalysed by 3-isopropylmalate dehydrogenase: leuB.
L-Aspartate <=> Oxaloacetate. L-Aspartate + 2-Oxoglutarate <=> Oxaloacetate + L-Glutamate (R00355, EC 2.6.1.1). Catalysed by aspartate aminotransferase: GFH30_08665.
L-Glutamate => L-Glutamine. ATP + L-Glutamate + Ammonia <=> ADP + Orthophosphate + L-Glutamine (R00253, EC 6.3.1.2). Catalysed by glutamine synthetase: glnA (GFH30_04495).
L-Glutamine => L-Glutamate. 2 L-Glutamate + NADP+ <=> L-Glutamine + 2-Oxoglutarate + NADPH + H+ (R00114, EC 1.4.1.13). Catalysed by glutamate synthase (NADPH) large chain: gltB (GFH30_11770); glutamate synthase (NADPH) small chain: GFH30_11765.
Glycine <=> L-Serine. 5,10-Methylenetetrahydrofolate + Glycine + H2O <=> Tetrahydrofolate + L-Serine (R00945, EC 2.1.2.1). Catalysed by glycine hydroxymethyltransferase: GFH30_08445.
L-Serine => Pyruvate. L-Serine <=> Pyruvate + Ammonia (R00220, EC 4.3.1.19). Catalysed by threonine dehydratase: ilvA.
(S)-1-Pyrroline-5-carboxylate => L-Proline. L-Proline + NAD+ <=> (S)-1-Pyrroline-5-carboxylate + NADH + H+ (R01248, EC 1.5.1.2). Catalysed by pyrroline-5-carboxylate reductase: GFH30_02640.
O-Phospho-L-serine => L-Cysteine. O-Phospho-L-serine + Hydrogen sulfide <=> L-Cysteine + Orthophosphate (R07274, EC 2.5.1.47). Catalysed by cysteine synthase: cysK.
O-Acetyl-L-serine => S-Sulfo-L-cysteine. O-Acetyl-L-serine + Thiosulfate <=> S-Sulfo-L-cysteine + Acetate (R03132, EC 2.5.1.144). Catalysed by S-sulfo-L-cysteine synthase (O-acetyl-L-serine-dependent): cysM (GFH30_10790).
L-Histidinol => L-Histidine. L-Histidinol + 2 NAD+ + H2O <=> L-Histidine + 2 NADH + 2 H+ (R01158, EC 1.1.1.23). Catalysed by histidinol dehydrogenase: hisD.
L-Leucine <=> 4-Methyl-2-oxopentanoate. L-Leucine + 2-Oxoglutarate <=> 4-Methyl-2-oxopentanoate + L-Glutamate (R01090, EC 2.6.1.42). Catalysed by branched-chain amino acid aminotransferase: GFH30_02415.

The pathway described above: Biosynthesis of amino acids - Acinetobacter wanghuae
KEGG pathway awg01230
Class: Pathway map

Modules complete in this genome:
Valine/isoleucine biosynthesis, pyruvate => valine / 2-oxobutanoate => isoleucine (M00019)
Serine biosynthesis, glycerate-3P => serine (M00020)
Cysteine biosynthesis, serine => cysteine (M00021)
Shikimate pathway, phosphoenolpyruvate + erythrose-4P => chorismate (M00022)
Tryptophan biosynthesis, chorismate => tryptophan (M00023)
Phenylalanine biosynthesis, chorismate => phenylpyruvate => phenylalanine (M00024)
Histidine biosynthesis, PRPP => histidine (M00026)
Ornithine biosynthesis, glutamate => ornithine (M00028)
Tyrosine biosynthesis, chorismate => arogenate => tyrosine (M00040)
Citrate cycle, first carbon oxidation, oxaloacetate => 2-oxoglutarate (M00010)
PRPP biosynthesis, ribose-5P => PRPP (M00005)
Pentose phosphate pathway, non-oxidative phase, fructose-6P => ribose-5P (M00007)
Proline biosynthesis, glutamate => proline (M00015)
Lysine biosynthesis, succinyl-DAP pathway, aspartate => lysine (M00016)
Threonine biosynthesis, aspartate => homoserine => threonine (M00018)
Isoleucine biosynthesis, threonine => 2-oxobutanoate => isoleucine (M00570)
Leucine biosynthesis, 2-oxoisovalerate => 2-oxoisocaproate (M00432)
Arginine biosynthesis, ornithine => arginine (M00844)
